EMBL GEMs Faecalitalea cylindroides T2 87: Alanine and Aspartate Metabolism
Organism: Faecalitalea cylindroides T2 87
6 reactions and 7 genes.
The model file names no subsystems; reactions are grouped by the subsystem or pathway that their identifiers have in BiGG, VMH, KEGG or MetaCyc, so a group may be only a fragment of its pathway.

1. Alanine racemase, EC 5.1.1.1
   L-Alanine <-> D-Alanine  (cytosol)
   Genes: WP_044933304.1

2. L-asparaginase, EC 3.5.1.38
   L-Asparagine + H2O -> L-Aspartate + Ammonium  (periplasm)
   Genes: PND65_RS03425

3. L-asparaginase, EC 3.5.1.38
   L-Asparagine + H2O -> L-Aspartate + Ammonium  (cytosol)
   Genes: PND65_RS01915 or PND65_RS03425

4. Asparagine synthase (glutamine-hydrolysing), EC 6.3.5.4
   L-Aspartate + ATP + L-Glutamine + H2O -> AMP + L-Asparagine + L-Glutamate + H+ + Diphosphate  (cytosol)
   Genes: WP_015535935.1

5. Aspartate transaminase, EC 2.6.1.1
   2-Oxoglutarate + L-Aspartate <-> L-Glutamate + Oxaloacetate  (cytosol)
   Genes: WP_015536186.1 or WP_049940604.1

6. Asparagine synthetase, EC 6.3.1.1
   L-Aspartate + ATP + Ammonium -> AMP + L-Asparagine + H+ + Diphosphate  (cytosol)
   Genes: PND65_RS03425 or asnA